Amino sugar and nucleotide sugar metabolism in Streptosporangium roseum DSM 43021
Subsystem of KBase model GCF_000024865.1, a genome-scale metabolic model of Streptosporangium roseum DSM 43021. It holds 14 reactions and 28 genes.
The model file names no subsystems; reactions are grouped by the subsystem or pathway that their identifiers have in BiGG, VMH, KEGG or MetaCyc, so a group may be only a fragment of its pathway.

- H2O + N-Acetyl-D-glucosamine 6-phosphate ⇌ Acetate + D-Glucosamine phosphate in the cytosol. N-Acetyl-D-glucosamine-6-phosphate amidohydrolase (EC 3.5.1.25), encoded by SROS_RS05580. KEGG R02059.
- H2O + D-Glucosamine phosphate → NH3 + D-fructose-6-phosphate in the cytosol. D-glucosamine-6-phosphate aminohydrolase (ketol isomerizing) (EC 3.5.99.6), encoded by SROS_RS06845 and SROS_RS05585. KEGG R00765.
- D-Glucosamine1-phosphate ⇌ D-Glucosamine phosphate in the cytosol. D-Glucosamine 1-phosphate 1,6-phosphomutase (EC 5.4.2.10), encoded by SROS_RS05390. KEGG R02060.
- N-Acetyl-D-glucosamine 6-phosphate ⇌ N-Acetylmannosamine 6-phosphate in the cytosol. N-Acetyl-D-glucosamine 6-phosphate 2-epimerase (EC 5.1.3.9), encoded by SROS_RS12005. KEGG R02087.
- ATP + N-Acetyl-D-mannosamine ⇌ ADP + H+ + N-Acetylmannosamine 6-phosphate in the cytosol. ATP:N-acyl-D-mannosamine 6-phosphotransferase (EC 2.7.1.60), encoded by SROS_RS12000. KEGG R02705.
- NADP + UDP-MurNAc ⇌ NADPH + H+ + UDP-N-acetylglucosamine enolpyruvate in the cytosol. UDP-N-acetylmuramate:NADP+ oxidoreductase (EC 1.1.1.158, 1.3.1.98), encoded by SROS_RS03570. KEGG R03192.
- UDP-N-acetylglucosamine + Phosphoenolpyruvate ⇌ Phosphate + UDP-N-acetylglucosamine enolpyruvate in the cytosol. Phosphoenolpyruvate:UDP-N-acetyl-D-glucosamine 1-carboxyvinyl-transferase (EC 2.5.1.7), encoded by SROS_RS01805 and SROS_RS14070. KEGG R00660.
- H2O + Chitobiose → 2 N-Acetyl-D-glucosamine in the cytosol. chitobiose N-acetylglucosaminohydrolase (EC 3.2.1.52), encoded by SROS_RS06875 and SROS_RS35995 and SROS_RS10595 and SROS_RS43485 and SROS_RS09955 and SROS_RS10555 and SROS_RS27385 and SROS_RS24115 and SROS_RS43915. KEGG R00022.
- Acetyl-CoA + D-Glucosamine1-phosphate → CoA + H+ + N-Acetyl-D-glucosamine1-phosphate in the cytosol. Acetyl-CoA:D-glucosamine-1-phosphate N-acetyltransferase (EC 2.3.1.157), encoded by SROS_RS41595. KEGG R05332.
- UTP + N-Acetyl-D-glucosamine1-phosphate ⇌ PPi + UDP-N-acetylglucosamine in the cytosol. UTP:N-acetyl-alpha-D-glucosamine-1-phosphate uridylyltransferase (EC 2.7.7.23), encoded by SROS_RS41595. KEGG R00416.
- H2O + UDP-N-acetylglucosamine → UDP + N-Acetyl-D-mannosamine in the cytosol. UDP-N-acetyl-D-glucosamine 2-epimerase (EC 3.2.1.183, 5.1.3.14), encoded by SROS_RS01755. KEGG R00414.
- H2O + Phosphoenolpyruvate + N-Acetyl-D-mannosamine → Phosphate + Neu5Ac in the cytosol. phosphoenolpyruvate:N-acetyl-D-mannosamine C-(1-carboxyvinyl)transferase (phosphate-hydrolysing, 2-carboxy-2-oxoethyl-forming) (EC 2.5.1.56, 4.1.3.19), encoded by SROS_RS16085 and SROS_RS05775. KEGG R01804.
- UDP-N-acetylglucosamine ⇌ UDP-N-acetyl-D-galactosamine in the cytosol. UDP-N-acetyl-D-glucosamine 4-epimerase (EC 5.1.3.2, 5.1.3.7), encoded by SROS_RS07205 and SROS_RS03130 and SROS_RS40155 and SROS_RS31415 and SROS_RS06055 and SROS_RS03020. KEGG R00418.
- UDP-N-acetylglucosamine ⇌ UDP-N-acetyl-D-mannosamine in the cytosol. UDP-N-acetyl-D-glucosamine 2-epimerase (EC 5.1.3.14), encoded by SROS_RS01755. KEGG R00420.